315405.105 (emmamglass/ProbioticsAndWomensHealth): Fatty acid biosynthesis
Organism: Streptococcus gallolyticus
37 reactions and 15 genes.
The model file names no subsystems; reactions are grouped by the subsystem or pathway that their identifiers have in BiGG, VMH, KEGG or MetaCyc, so a group may be only a fragment of its pathway.
Gene identifiers with a prefix, such as sga:GALLO_0337, appear to be sequence matches in KEGG and can belong to other species.

- Butyryl-ACP + NAD <=> But-2-enoyl-[acyl-carrier protein] + NADH + 2 H+ in the cytosol. 2enoyl-acp reductase (c4:0) (EC 1.3.1.9, 2.3.1.86), encoded by sga:GALLO_0337.
- (R)-3-Hydroxybutanoyl-[acyl-carrier protein] <=> H2O + But-2-enoyl-[acyl-carrier protein] in the cytosol. Crotonoyl-[Acyl-Carrier-Protein] Hydratase (EC 4.2.1.58), encoded by sga:GALLO_0342.
- Myristoyl-ACP + NAD <=> (2E)-Tetradecenoyl-[acp] + NADH + 2 H+ in the cytosol. C-acyltransferase(decarboxylating, oxoacyl- and enoyl-reducing) (EC 1.3.1.9, 2.3.1.86), encoded by sga:GALLO_0337.
- HMA <=> H2O + (2E)-Tetradecenoyl-[acp] in the cytosol. Fatty-Acid Synthase (EC 2.3.1.85, 2.3.1.86, 4.2.1.59), encoded by sga:GALLO_0342.
- Dodecanoyl-ACP + NAD <=> (2E)-Dodecenoyl-[acp] + NADH + 2 H+ in the cytosol. Trans Dodec-2-Enoyl-[Acp] Reductase (EC 1.3.1.9, 2.3.1.86), encoded by sga:GALLO_0337.
- D-3-Hydroxydodecanoyl-[acp] <=> H2O + (2E)-Dodecenoyl-[acp] in the cytosol. Fatty-Acid Synthase (EC 2.3.1.85, 2.3.1.86, 4.2.1.58), encoded by sga:GALLO_0342.
- hexadecanoyl-acp + NAD <=> (2E)-Hexadecenoyl-[acp] + NADH + H+ in the cytosol. 2enoyl-acp reductase (c16:0) (EC 1.3.1.9, 2.3.1.86), encoded by sga:GALLO_0337.
- 2 H+ + R-3-hydroxypalmitoyl-acyl-carrierprotein- <=> H2O + (2E)-Hexadecenoyl-[acp] in the cytosol. Fatty-Acid Synthase (EC 2.3.1.85, 2.3.1.86, 4.2.1.61), encoded by sga:GALLO_0342.
- Octanoyl-ACP + NAD <=> (2E)-Octenoyl-[acp] + NADH + H+ in the cytosol. Trans Oct-2-Enoyl-[Acp] Reductase (EC 1.3.1.9, 2.3.1.86), encoded by sga:GALLO_0337.
- (R)-3-Hydroxyoctanoyl-[acyl-carrier protein] <=> H2O + (2E)-Octenoyl-[acp] in the cytosol. Fatty-Acid Synthase (EC 2.3.1.85, 2.3.1.86, 4.2.1.58), encoded by sga:GALLO_0342.
- Decanoyl-ACP + NAD <=> (2E)-Decenoyl-[acp] + NADH + 2 H+ in the cytosol. 2enoyl-acp reductase (c10:0) (EC 1.3.1.9, 2.3.1.86), encoded by sga:GALLO_0337.
- (2E)-Decenoyl-[acp] <=> cis-3-Decenoyl-[acyl-carrier protein] in the cytosol. decenoyl-[acyl-carrier-protein] delta2-trans-delta3-cis-isomerase (EC 5.3.3.14), encoded by sga:GALLO_0333.
- (R)-3-Hydroxydecanoyl-[acyl-carrier protein] <=> H2O + H+ + (2E)-Decenoyl-[acp] in the cytosol. Fatty-Acid Synthase (EC 2.3.1.85, 2.3.1.86, 4.2.1.58), encoded by sga:GALLO_0342.
- Hexanoyl-ACP + NAD <=> (2E)-Hexenoyl-[acp] + NADH + H+ in the cytosol. Trans Hex-2-Enoyl-[Acp]-Reductase (EC 1.3.1.9, 2.3.1.86), encoded by sga:GALLO_0337.
- D-3-Hydroxyhexanoyl-[acp] <=> H2O + (2E)-Hexenoyl-[acp] in the cytosol. Fatty-Acid Synthase (EC 2.3.1.85, 2.3.1.86, 4.2.1.58), encoded by sga:GALLO_0342.
- ATP + Acetyl-CoA + H2CO3 => Malonyl-CoA + ADP + Phosphate + H+ in the cytosol. ACCOACr (EC 6.4.1.2), encoded by sga:GALLO_0343 or sga:GALLO_0344 or sga:GALLO_0341 or sga:GALLO_0345.
- H+ + Malonyl-CoA + ACP <=> CoA + Malonyl-acyl-carrierprotein- in the cytosol. FabD (EC 2.3.1.39, 2.3.1.85, 2.3.1.86), encoded by sga:GALLO_0338.
- Malonyl-acyl-carrierprotein- + Butyryl-ACP <=> CO2 + 3-Oxohexanoyl-[acp] + ACP in the cytosol. 3-oxo-hexanoyl-[acyl-carrier protein] synthase (EC 2.3.1.179, 2.3.1.180, 2.3.1.41), encoded by sga:GALLO_0340.
- D-3-Hydroxyhexanoyl-[acp] + NADP <=> 3-Oxohexanoyl-[acp] + NADPH in the cytosol. 3-Hydroxyhexanoyl-[Acyl-Carrier Protein] Reductase (EC 1.1.1.100, 2.3.1.85, 2.3.1.86), encoded by sga:GALLO_1725 or sga:GALLO_0339 or taj:C1A40_12645.
- H2O + Octanoyl-ACP <=> octanoate + H+ + ACP in the cytosol. Fatty-Acyl-Acp Hydrolase (N-C8:0) (EC 3.1.2.-, 3.1.2.14), encoded by sga:GALLO_1451.
- H2O + Decanoyl-ACP <=> Decanoate + H+ + ACP in the cytosol. Fatty-Acyl-Acp Hydrolase (N-C10:0) (EC 3.1.2.-, 3.1.2.14), encoded by sga:GALLO_1451.
- H2O + Dodecanoyl-ACP <=> ddca + H+ + ACP in the cytosol. 3.1.2.21-RXN (EC 3.1.2.14), encoded by sga:GALLO_1451.
- Myristoyl-ACP + Malonyl-acyl-carrierprotein- <=> CO2 + 3-oxohexadecanoyl-acp + ACP in the cytosol. 3-oxoacyl-[acyl-carrier-protein] synthase (EC 2.3.1.179, 2.3.1.180, 2.3.1.41), encoded by sga:GALLO_0340.
- R-3-hydroxypalmitoyl-acyl-carrierprotein- + NADP + 2 H+ <=> 3-oxohexadecanoyl-acp + NADPH in the cytosol. (3R)-3-Hydroxypalmitoyl-[acyl-carrier-protein]:NADP+ oxidoreductase (EC 1.1.1.100, 2.3.1.85, 2.3.1.86), encoded by sga:GALLO_1725 or sga:GALLO_0339 or taj:C1A40_12645.
- Octanoyl-ACP + Malonyl-acyl-carrierprotein- <=> CO2 + 3-oxodecanoyl-acp + ACP in the cytosol. 3-oxo-decanoyl-[acyl-carrier protein] synthase (EC 2.3.1.179, 2.3.1.180, 2.3.1.41), encoded by sga:GALLO_0340.
- (R)-3-Hydroxydecanoyl-[acyl-carrier protein] + NADP <=> 3-oxodecanoyl-acp + NADPH + H+ in the cytosol. (3R)-3-Hydroxydecanoyl-[acyl-carrier-protein]:NADP+ oxidoreductase (EC 1.1.1.100, 2.3.1.85, 2.3.1.86), encoded by sga:GALLO_1725 or sga:GALLO_0339 or taj:C1A40_12645.
- Dodecanoyl-ACP + Malonyl-acyl-carrierprotein- <=> CO2 + 3-oxotetradecanoyl-acp + ACP in the cytosol. Beta-Ketoacyl-Acp Synthetase (EC 2.3.1.179, 2.3.1.180, 2.3.1.41), encoded by sga:GALLO_0340.
- HMA + NADP <=> 3-oxotetradecanoyl-acp + NADPH in the cytosol. 3-Oxo-Meristoyl-[Acyl-Carrier Protein] Reductase (EC 1.1.1.100, 2.3.1.85, 2.3.1.86), encoded by sga:GALLO_1725 or sga:GALLO_0339 or taj:C1A40_12645.
- H+ + Hexanoyl-ACP + Malonyl-acyl-carrierprotein- <=> CO2 + 3-oxooctanoyl-acp + ACP in the cytosol. 3-oxo-octanoyl-[acyl-carrier protein] synthase (EC 2.3.1.179, 2.3.1.180, 2.3.1.41), encoded by sga:GALLO_0340.
- (R)-3-Hydroxyoctanoyl-[acyl-carrier protein] + NADP <=> 3-oxooctanoyl-acp + NADPH + H+ in the cytosol. (3R)-3-Hydroxyoctanoyl-[acyl-carrier-protein]:NADP+ oxidoreductase (EC 1.1.1.100, 2.3.1.85, 2.3.1.86), encoded by sga:GALLO_1725 or sga:GALLO_0339 or taj:C1A40_12645.
- Acetyl-ACP + Malonyl-acyl-carrierprotein- <=> CO2 + Acetoacetyl-ACP + ACP in the cytosol. Acetoacetyl-[Acyl-Carrier Protein] Synthase (EC 2.3.1.179, 2.3.1.180, 2.3.1.41), encoded by sga:GALLO_0340.
- (R)-3-Hydroxybutanoyl-[acyl-carrier protein] + NADP <=> Acetoacetyl-ACP + NADPH in the cytosol. (3R)-3-Hydroxybutanoyl-[acyl-carrier protein]:NADP+ oxidoreductase (EC 1.1.1.100, 2.3.1.85, 2.3.1.86), encoded by sga:GALLO_1725 or sga:GALLO_0339 or taj:C1A40_12645.
- Decanoyl-ACP + Malonyl-acyl-carrierprotein- <=> CO2 + 3-oxododecanoyl-acp + ACP in the cytosol. 3-oxo-dodecanoyl-[acyl-carrier protein] synthase (EC 2.3.1.179, 2.3.1.180, 2.3.1.41), encoded by sga:GALLO_0340.
- D-3-Hydroxydodecanoyl-[acp] + NADP <=> 3-oxododecanoyl-acp + NADPH in the cytosol. 3-Oxo-Dodecanoyl-[Acyl-Carrier Protein] Reductase (EC 1.1.1.100, 2.3.1.85, 2.3.1.86), encoded by sga:GALLO_1725 or sga:GALLO_0339 or taj:C1A40_12645.
- H+ + hexadecanoyl-acp + Malonyl-acyl-carrierprotein- <=> 3-Oxostearoyl-[acp] + CO2 + ACP in the cytosol. 3-Oxoacyl-[Acyl-Carrier-Protein] Synthase Homolog (EC 2.3.1.-, 2.3.1.179, 2.3.1.41), encoded by sga:GALLO_0340.
- H2O + hexadecanoyl-acp <=> Palmitate + ACP in the cytosol. Oleoyl-[acyl-carrier-protein] hydrolase (EC 2.3.1.85, 3.1.2.14), no gene assigned.
- Palmitate + ATP + CoA => Palmitoyl-CoA + PPi + AMP + H+ in the cytosol. Acyl-Coenzyme A Ligase (EC 6.2.1.3), encoded by pchi:PC41400_07750 or bgm:CAL15_20670.